One subsystem of Halomonas_RASTV3 (EnuhBlaise/Halomonas-elongata-Genome-Scale-Model), a genome-scale metabolic model of an organism or community that the file does not name: 4 reactions and 6 genes.
The model file names no subsystems; reactions are grouped by the subsystem or pathway that their identifiers have in BiGG, VMH, KEGG or MetaCyc, so a group may be only a fragment of its pathway.

1. Acetyl-CoA synthase (propionate), EC 6.2.1.17
   ATP + CoA + Propionate (n-C3:0) -> AMP + Propanoyl-CoA + Diphosphate  (cytosol)
   Genes: fig_6666666_879901_peg_253 or fig_6666666_879901_peg_2881

2. Propionyl-CoA carboxylase, EC 6.4.1.3
   ATP + Bicarbonate + Propanoyl-CoA -> ADP + H+ + (S)-Methylmalonyl-CoA + Phosphate  (cytosol)

3. (S)-Methylmalonate semialdehyde:NAD+ oxidoreductase (CoA-propanoylating), EC 1.2.1.27
   CoA + NAD+ + (S)-Methylmalonate semialdehyde -> CO2 + NADH + Propanoyl-CoA  (cytosol)
   Genes: fig_6666666_879901_peg_1251 or fig_6666666_879901_peg_3084 or fig_6666666_879901_peg_587

4. Acetoacetyl-CoA:acetate CoA-transferase, EC 6.2.1.16
   Acetoacetate + ATP + CoA <-> Acetoacetyl-CoA + AMP + Diphosphate  (cytosol)
   Genes: fig|6666666.879901.peg.2881

Genes: fig_6666666_879901_peg_253, fig_6666666_879901_peg_2881, fig_6666666_879901_peg_1251, fig_6666666_879901_peg_3084, fig_6666666_879901_peg_587, fig|6666666.879901.peg.2881

Subsystem: Propanoate metabolism